bin41.mdl (vicru93/Community-scale-metabolic-modelling-in-AD): Fatty acid elongation
Organism: an organism or community that the file does not name
7 reactions and 1 gene.
The model file names no subsystems; reactions are grouped by the subsystem or pathway that their identifiers have in BiGG, VMH, KEGG or MetaCyc, so a group may be only a fragment of its pathway.

reaction | equation | compartment | EC | gene rule | PMID
Hexanoyl-CoA:acetyl-CoA C-acyltransferase | CoA + 3-Oxooctanoyl-CoA => Acetyl-CoA + Hexanoyl-CoA | cytosol | 2.3.1.16 | bin41_SPAdes_re-assembly_contigs.fa_assembly.RAST.CDS.542 | -
butanoyl-CoA:acetyl-CoA C-butanoyltransferase | Acetyl-CoA + Butyryl-CoA <=> CoA + 3-Oxohexanoyl-CoA | cytosol | 2.3.1.16, 2.3.1.9 | bin41_SPAdes_re-assembly_contigs.fa_assembly.RAST.CDS.542 or bin41_SPAdes_re-assembly_contigs.fa_assembly.RAST.CDS.542 | -
Octanoyl-CoA:acetyl-CoA C-acyltransferase | CoA + 3-Oxodecanoyl-CoA => Acetyl-CoA + Octanoyl-CoA | cytosol | 2.3.1.16 | bin41_SPAdes_re-assembly_contigs.fa_assembly.RAST.CDS.542 | -
myristoyl-CoA:acetylCoA C-myristoyltransferase | CoA + 3-Oxopalmitoyl-CoA => Acetyl-CoA + Myristoyl-CoA | cytosol | 2.3.1.155, 2.3.1.16 | bin41_SPAdes_re-assembly_contigs.fa_assembly.RAST.CDS.542 | -
Decanoyl-CoA:acetyl-CoA C-acyltransferase | CoA + 3-Oxododecanoyl-CoA => Acetyl-CoA + Decanoyl-CoA | cytosol | 2.3.1.16 | bin41_SPAdes_re-assembly_contigs.fa_assembly.RAST.CDS.542 | -
Lauroyl-CoA:acetyl-CoA C-acyltransferase | CoA + 3-Oxotetradecanoyl-CoA => Acetyl-CoA + Lauroyl-CoA | cytosol | 2.3.1.16 | bin41_SPAdes_re-assembly_contigs.fa_assembly.RAST.CDS.542 | -
fatty-acyl-CoA synthase (n-C18:0CoA) | 2 NADPH + 3 H+ + Malonyl-CoA + Palmitoyl-CoA => H2O + 2 NADP + CoA + CO2 + strcoa | cytosol | - | - | -